Naphthalene degradation in Halothermothrix orenii (strain H 168 / OCM 544 / DSM 9562)
Subsystem of Path2Models BMID000000140719, a genome-scale metabolic model of Halothermothrix orenii (strain H 168 / OCM 544 / DSM 9562). It holds 2 reactions and 1 gene.
The model assigns no subsystems; reactions are grouped by the KEGG pathway of their KEGG reaction, so a group may be only a fragment of its pathway. Arrows are two-way because the pipeline did not curate directions.

1. 1-hydroxymethylnaphthalene:NAD+ oxidoreductase (MNXR16994_i), EC 1.1.1.1
   H(+) + NADH(2-) + 1-naphthaldehyde ⇌ (1-naphthyl)methanol + NAD(+)  (intracellular)
   Genes: Hore_02110

2. (2-naphthyl)methanol:NAD+ oxidoreductase (MNXR12173_i), EC 1.1.1.1, 1.1.1.90
   H(+) + NADH(2-) + 2-naphthaldehyde ⇌ (2-naphthyl)methanol + NAD(+)  (intracellular)
   Genes: Hore_02110